B_producta (DriesClose/Validation-PaRMMoSaHN): L-tyrosine biosynthesis II
Organism: an organism or community that the file does not name
3 reactions and 2 genes.

1. Chorismate pyruvatemutase (rxn01256_c0), EC 5.4.99.5
   Chorismate -> Prephenate  (cytosol)
   Genes: OCPOBL_04885

2. L-arogenate:2-oxoglutarate aminotransferase (rxn01270_c0), EC 2.6.1.78
   Oxaloacetate + Pretyrosine <-> L-Aspartate + Prephenate  (cytosol)
   Genes: OCPOBL_04985

3. L-arogenate:2-oxoglutarate aminotransferase (rxn05036_c0), EC 2.6.1.79
   2-Oxoglutarate + Pretyrosine <-> L-Glutamate + Prephenate  (cytosol)
   Genes: OCPOBL_04985

Genes: OCPOBL_04885, OCPOBL_04985